anandamide biosynthesis I in Phenylobacterium zucineum
Subsystem of Phenylobacterium-zucineum (paromita98/RECONSTRUCTION-OF-GENOME-SCALE-METABOLIC-MODEL), a genome-scale metabolic model of Phenylobacterium zucineum. It holds 19 reactions and 1 gene.

- H2O + Glycerophosphocholine -> H+ + Choline + Glycerol-3-phosphate in the cytosol. sn-Glycero-3-phosphocholine glycerophosphohydrolase (EC 3.1.4.2), encoded by NC_011144_1_3535488_3533806.
- H2O + Glycerophosphoethanolamine -> H+ + Glycerol-3-phosphate + Aminoethanol in the cytosol. sn-Glycero-3-phosphoethanolamine glycerophosphohydrolase (EC 3.1.4.2), encoded by NC_011144_1_3535488_3533806.
- Acyl-CoA + 2-Acyl-sn-glycerol 3-phosphate -> H+ + CoA + 1,2-diacyl-sn-glycerol 3-phosphate in the cytosol. Acyl-CoA:2-acyl-sn-glycerol-3-phosphate O-acyltransferase (EC 2.3.1.51), no gene assigned.
- H+ + Dodecanoyl-ACP + 1-dodecanoyl-sn-glycerol 3-phosphate -> ACP + 1,2-didodecanoyl-sn-glycerol 3-phosphate in the cytosol. 1-tetradecanoyl-sn-glycerol 3-phosphate O-acyltransferase (n-C12:0) (EC 2.3.1.51), no gene assigned.
- H+ + Myristoyl-ACP + 1-tetradecanoyl-sn-glycerol 3-phosphate <-> ACP + 1,2-ditetradecanoyl-sn-glycerol 3-phosphate in the cytosol. 1-tetradecanoyl-sn-glycerol 3-phosphate O-acyltransferase (n-C14:0) (EC 2.3.1.51), no gene assigned.
- Tetradecenoyl-ACP + 1-tetradec-7-enoyl-sn-glycerol 3-phosphate -> ACP + 1,2-ditetradec-7-enoyl-sn-glycerol 3-phosphate in the cytosol. 1-tetradec-7-enoyl-sn-glycerol 3-phosphate O-acyltransferase (n-C14:1) (EC 2.3.1.51), no gene assigned.
- Palmitoyl-ACP + 1-hexadecanoyl-sn-glycerol 3-phosphate -> ACP + 1,2-dihexadecanoyl-sn-glycerol 3-phosphate in the cytosol. 1-hexadecanoyl-sn-glycerol 3-phosphate O-acyltransferase (n-C16:0) (EC 2.3.1.51), no gene assigned.
- Hexadecenoyl-ACP + 1-hexadec-9-enoyl-sn-glycerol 3-phosphate -> ACP + 1,2-dihexadec-9-enoyl-sn-glycerol 3-phosphate in the cytosol. 1-hexadec-7-enoyl-sn-glycerol 3-phosphate O-acyltransferase (n-C16:1) (EC 2.3.1.51), no gene assigned.
- H+ + Octadecanoyl-ACP + 1-octadecanoyl-sn-glycerol 3-phosphate -> ACP + 1,2-dioctadecanoyl-sn-glycerol 3-phosphate in the cytosol. 1-octadecanoyl-sn-glycerol 3-phosphate O-acyltransferase (n-C18:0) (EC 2.3.1.51), no gene assigned.
- Octadecenoyl-ACP + 1-octadec-11-enoyl-sn-glycerol 3-phosphate -> ACP + 1,2-dioctadec-11-enoyl-sn-glycerol 3-phosphate in the cytosol. 1-octadec-7-enoyl-sn-glycerol 3-phosphate O-acyltransferase (n-C18:1) (EC 2.3.1.51), no gene assigned.
- Palmitoyl-CoA + 1-hexadecanoyl-sn-glycerol 3-phosphate -> CoA + 1,2-dihexadecanoyl-sn-glycerol 3-phosphate in the cytosol. palmitoyl-1-acylglycerol-3-phosphate O-acyltransferase (EC 2.3.1.51), no gene assigned.
- H+ + Myristoyl-CoA + 1-tetradecanoyl-sn-glycerol 3-phosphate -> CoA + 1,2-ditetradecanoyl-sn-glycerol 3-phosphate in the cytosol. myristoyl-1-acylglycerol-3-phosphate O-acyltransferase (EC 2.3.1.51), no gene assigned.
- H+ + strcoa + 1-octadecanoyl-sn-glycerol 3-phosphate -> CoA + 1,2-dioctadecanoyl-sn-glycerol 3-phosphate in the cytosol. stearoyl-1-acylglycerol-3-phosphate O-acyltransferase (EC 2.3.1.51), no gene assigned.
- fa11coa + 1-isoheptadecanoyl-sn-glycerol 3-phosphate -> H+ + CoA + 1,2-diisoheptadecanoyl-sn-glycerol 3-phosphate in the cytosol. isoheptadecanoyl-1-acylglycerol-3-phosphate O-acyltransferase (EC 2.3.1.51), no gene assigned.
- fa12coa + 1-anteisoheptadecanoyl-sn-glycerol 3-phosphate -> H+ + CoA + 1,2-dianteisoheptadecanoyl-sn-glycerol 3-phosphate in the cytosol. anteisoheptadecanoyl-1-acylglycerol-3-phosphate O-acyltransferase (EC 2.3.1.51), no gene assigned.
- fa1coa + 1-isotetradecanoyl-sn-glycerol 3-phosphate -> H+ + CoA + 1,2-diisotetradecanoyl-sn-glycerol 3-phosphate in the cytosol. isotetradecanoyl-1-acylglycerol-3-phosphate O-acyltransferase (EC 2.3.1.51), no gene assigned.
- fa3coa + 1-isopentadecanoyl-sn-glycerol 3-phosphate -> H+ + CoA + 1,2-diisopentadecanoyl-sn-glycerol 3-phosphate in the cytosol. isopentadecanoyl-1-acylglycerol-3-phosphate O-acyltransferase (EC 2.3.1.51), no gene assigned.
- fa4coa + 1-anteisopentadecanoyl-sn-glycerol 3-phosphate -> H+ + CoA + 1,2-dianteisopentadecanoyl-sn-glycerol 3-phosphate in the cytosol. anteisopentadecanoyl-1-acylglycerol-3-phosphate O-acyltransferase (EC 2.3.1.51), no gene assigned.
- fa6coa + 1-isohexadecanoyl-sn-glycerol 3-phosphate -> H+ + CoA + 1,2-diisohexadecanoyl-sn-glycerol 3-phosphate in the cytosol. isohexadecanoyl-1-acylglycerol-3-phosphate O-acyltransferase (EC 2.3.1.51), no gene assigned.